One subsystem of miBC2022_Adlercreutzia_murintestinalis_DSM112345-draft (thh32/MiMiC2), a genome-scale metabolic model of an organism or community that the file does not name: 47 reactions and 5 genes.

reaction | equation | compartment | EC | gene rule | PMID
(3R)-3-Hydroxybutanoyl-[acyl-carrier-protein] hydro-lyase | D-3-Hydroxyhexanoyl-[acp] <-> H2O + (2E)-Hexenoyl-[acp] | cytosol | 2.3.1.86 | NODE_11_length_80567_cov_14.797304_58641_60164 | -
Hexanoyl-[acyl-carrier protein]:oxoacyl- and enoyl-reducing and thioester-hydrolysing) | H+ + NADPH + (2E)-Hexenoyl-[acp] -> NADP + Hexanoyl-ACP | cytosol | 2.3.1.86, 2.3.1.85 | NODE_11_length_80567_cov_14.797304_58641_60164 | -
hexanoyl-[acyl-carrier protein]:malonyl-[acyl-carrier-protein] C-acyltransferase (decarboxylating) | H+ + Hexanoyl-ACP + Malonyl-acyl-carrierprotein- -> CO2 + 3-oxooctanoyl-acp + ACP | cytosol | 2.3.1.179, 2.3.1.41 | NODE_11_length_80567_cov_14.797304_58641_60164 or NODE_15_length_57909_cov_14.628095_39727_38618 or NODE_1_length_149582_cov_16.118143_55852_57111 | -
(3R)-3-Hydroxyoctanoyl-[acyl-carrier-protein]:NADP+ oxidoreductase | NADP + (R)-3-Hydroxyoctanoyl-[acyl-carrier protein] <-> H+ + NADPH + 3-oxooctanoyl-acp | cytosol | 1.1.1.100 | NODE_11_length_80567_cov_14.797304_58641_60164 or NODE_1_length_149582_cov_16.118143_55079_55813 | -
(3R)-3-Hydroxypalmitoyl-[acyl-carrier-protein] hydro-lyase | R-3-hydroxypalmitoyl-acyl-carrierprotein- <-> H2O + (2E)-Hexadecenoyl-[acp] | cytosol | 2.3.1.86 | NODE_11_length_80567_cov_14.797304_58641_60164 | -
Hexadecanoyl-[acyl-carrier protein:malonyl-CoA C-acyltransferase(decarboxylating, oxoacyl- and enoyl-reducing and thioester-hydrolysing) | H+ + NADPH + (2E)-Hexadecenoyl-[acp] -> NADP + hexadecanoyl-acp | cytosol | 2.3.1.86, 2.3.1.85 | NODE_11_length_80567_cov_14.797304_58641_60164 | -
(3R)-3-Hydroxybutanoyl-[acyl-carrier-protein] hydro-lyase | (R)-3-Hydroxyoctanoyl-[acyl-carrier protein] -> H2O + (2E)-Octenoyl-[acp] | cytosol | 2.3.1.86 | NODE_11_length_80567_cov_14.797304_58641_60164 | -
Octanoyl-[acyl-carrier protein]:malonyl-CoA C-acyltransferase(decarboxylating, oxoacyl- and enoyl-reducing and thioester-hydrolysing) | H+ + NADPH + (2E)-Octenoyl-[acp] -> NADP + Octanoyl-ACP | cytosol | 2.3.1.86, 2.3.1.85 | NODE_11_length_80567_cov_14.797304_58641_60164 | -
Octanoyl-[acyl-carrier protein]:malonyl-[acyl-carrier-protein] C-acyltransferase (decarboxylating) | H+ + Octanoyl-ACP + Malonyl-acyl-carrierprotein- -> CO2 + 3-oxodecanoyl-acp + ACP | cytosol | 2.3.1.179, 2.3.1.41 | NODE_11_length_80567_cov_14.797304_58641_60164 or NODE_15_length_57909_cov_14.628095_39727_38618 or NODE_1_length_149582_cov_16.118143_55852_57111 | -
(3R)-3-Hydroxydecanoyl-[acyl-carrier-protein]:NADP+ oxidoreductase | H+ + NADPH + 3-oxodecanoyl-acp -> NADP + (R)-3-Hydroxydecanoyl-[acyl-carrier protein] | cytosol | 1.1.1.100 | NODE_11_length_80567_cov_14.797304_58641_60164 or NODE_1_length_149582_cov_16.118143_55079_55813 | -
(3R)-3-Hydroxybutanoyl-[acyl-carrier-protein] hydro-lyase | (R)-3-Hydroxydecanoyl-[acyl-carrier protein] <-> H2O + (2E)-Decenoyl-[acp] | cytosol | 2.3.1.86 | NODE_11_length_80567_cov_14.797304_58641_60164 | -
Decanoyl-[acyl-carrier protein]:malonyl-CoA C-acyltransferase(decarboxylating, oxoacyl- and enoyl-reducing and thioester-hydrolysing) | H+ + NADPH + (2E)-Decenoyl-[acp] -> NADP + Decanoyl-ACP | cytosol | 2.3.1.86, 2.3.1.85 | NODE_11_length_80567_cov_14.797304_58641_60164 | -
Decanoyl-[acyl-carrier protein]:malonyl-[acyl-carrier-protein] C-acyltransferase (decarboxylating) | H+ + Decanoyl-ACP + Malonyl-acyl-carrierprotein- -> CO2 + 3-oxododecanoyl-acp + ACP | cytosol | 2.3.1.179, 2.3.1.41 | NODE_11_length_80567_cov_14.797304_58641_60164 or NODE_15_length_57909_cov_14.628095_39727_38618 or NODE_1_length_149582_cov_16.118143_55852_57111 | -
(3R)-3-Hydroxydodecanoyl-[acyl-carrier-protein]:NADP+ oxidoreductase | NADP + D-3-Hydroxydodecanoyl-[acp] <-> H+ + NADPH + 3-oxododecanoyl-acp | cytosol | 1.1.1.100 | NODE_11_length_80567_cov_14.797304_58641_60164 or NODE_1_length_149582_cov_16.118143_55079_55813 | -
fatty-acyl-ACP hydrolase | H2O + Decanoyl-ACP -> H+ + ACP + Decanoate | cytosol | 3.1.2.14 | - | -
fatty-acyl-ACP hydrolase | H2O + Octanoyl-ACP -> H+ + ACP + octanoate | cytosol | 3.1.2.14 | - | -
(3R)-3-Hydroxypalmitoyl-[acyl-carrier-protein] hydro-lyase | HMA <-> H2O + (2E)-Tetradecenoyl-[acp] | cytosol | 2.3.1.86 | NODE_11_length_80567_cov_14.797304_58641_60164 | -
Tetradecanoyl-[acyl-carrier protein]:malonyl-CoA C-acyltransferase(decarboxylating, oxoacyl- and enoyl-reducing and thioester-hydrolysing) | H+ + NADPH + (2E)-Tetradecenoyl-[acp] -> NADP + Myristoyl-ACP | cytosol | 2.3.1.86, 2.3.1.85 | NODE_11_length_80567_cov_14.797304_58641_60164 | -
Tetradecanoyl-[acyl-carrier protein]:malonyl-[acyl-carrier-protein] C-acyltransferase (decarboxylating) | H+ + Myristoyl-ACP + Malonyl-acyl-carrierprotein- -> CO2 + 3-oxohexadecanoyl-acp + ACP | cytosol | 2.3.1.179, 2.3.1.41 | NODE_11_length_80567_cov_14.797304_58641_60164 or NODE_15_length_57909_cov_14.628095_39727_38618 or NODE_1_length_149582_cov_16.118143_55852_57111 | -
(3R)-3-Hydroxypalmitoyl-[acyl-carrier-protein]:NADP+ oxidoreductase | NADP + R-3-hydroxypalmitoyl-acyl-carrierprotein- <-> H+ + NADPH + 3-oxohexadecanoyl-acp | cytosol | 1.1.1.100 | NODE_11_length_80567_cov_14.797304_58641_60164 or NODE_1_length_149582_cov_16.118143_55079_55813 | -
fatty-acyl-ACP hydrolase | H2O + Myristoyl-ACP -> H+ + ACP + Myristic acid | cytosol | 3.1.2.14 | - | -
(3R)-3-Hydroxyhexanoyl-[acyl-carrier-protein]:NADP+ oxidoreductase | NADP + D-3-Hydroxyhexanoyl-[acp] <-> H+ + NADPH + 3-Oxohexanoyl-[acp] | cytosol | 1.1.1.100 | NODE_11_length_80567_cov_14.797304_58641_60164 or NODE_1_length_149582_cov_16.118143_55079_55813 | -
(3R)-3-Hydroxybutanoyl-[acyl-carrier protein]:NADP+ oxidoreductase | NADP + (R)-3-Hydroxybutanoyl-[acyl-carrier protein] <-> H+ + NADPH + Acetoacetyl-ACP | cytosol | 1.1.1.100 | NODE_11_length_80567_cov_14.797304_58641_60164 or NODE_1_length_149582_cov_16.118143_55079_55813 | -
(3R)-3-Hydroxytetradecanoyl-[acyl-carrier-protein]:NADP+ oxidoreductase | NADP + HMA <-> H+ + NADPH + 3-oxotetradecanoyl-acp | cytosol | 1.1.1.100 | NODE_11_length_80567_cov_14.797304_58641_60164 or NODE_1_length_149582_cov_16.118143_55079_55813 | -
butyryl-[acyl-carrier protein]:malonyl-[acyl-carrier-protein] C-acyltransferase (decarboxylating) | H+ + Butyryl-ACP + Malonyl-acyl-carrierprotein- -> CO2 + 3-Oxohexanoyl-[acp] + ACP | cytosol | 2.3.1.179, 2.3.1.41 | NODE_11_length_80567_cov_14.797304_58641_60164 or NODE_15_length_57909_cov_14.628095_39727_38618 or NODE_1_length_149582_cov_16.118143_55852_57111 | -
Dodecanoyl-[acyl-carrier protein]: malonyl-CoA C-acyltransferase(decarboxylating, oxoacyl- and enoyl-reducing and thioester-hydrolysing) | H+ + NADPH + (2E)-Dodecenoyl-[acp] -> NADP + Dodecanoyl-ACP | cytosol | 2.3.1.86, 2.3.1.85 | NODE_11_length_80567_cov_14.797304_58641_60164 | -
dodecanoyl-[acyl-carrier-protein]:malonyl-[acyl-carrier-protein] C-acyltransferase (decarboxylating) | H+ + Dodecanoyl-ACP + Malonyl-acyl-carrierprotein- -> CO2 + 3-oxotetradecanoyl-acp + ACP | cytosol | 2.3.1.179, 2.3.1.41 | NODE_11_length_80567_cov_14.797304_58641_60164 or NODE_15_length_57909_cov_14.628095_39727_38618 or NODE_1_length_149582_cov_16.118143_55852_57111 | -
Dodecanoyl-[acyl-carrier-protein] hydrolase | H2O + Dodecanoyl-ACP -> H+ + ACP + ddca | cytosol | 3.1.2.21 | NODE_2_length_128759_cov_15.094683_84371_86623 | -
3-oxoacyl-[acyl-carrier-protein] synthase (n-C12:1) | H+ + Malonyl-acyl-carrierprotein- + cis-dec-3-enoyl-[acyl-carrier protein] -> CO2 + ACP + 3-oxo-cis-dodec-5-enoyl-[acyl-carrier protein] | cytosol | 2.3.1.179, 2.3.1.41 | NODE_1_length_149582_cov_16.118143_55852_57111 | -
3-oxoacyl-[acyl-carrier-protein] reductase (n-C12:1) | H+ + NADPH + 3-oxo-cis-dodec-5-enoyl-[acyl-carrier protein] <-> NADP + (R)-3-hydroxy-cis-dodec-5-enoyl-[acyl-carrier protein] | cytosol | 1.1.1.100 | NODE_1_length_149582_cov_16.118143_55079_55813 | -
3-oxoacyl-[acyl-carrier-protein] synthase (n-C14:1) | H+ + Malonyl-acyl-carrierprotein- + cis-dodec-5-enoyl-[acyl-carrier protein] -> CO2 + ACP + 3-oxo-cis-myristol-7-eoyl-[acyl-carrier protein] | cytosol | 2.3.1.179, 2.3.1.41 | NODE_1_length_149582_cov_16.118143_55852_57111 | -
3-oxoacyl-[acyl-carrier-protein] reductase (n-C14:1) | H+ + NADPH + 3-oxo-cis-myristol-7-eoyl-[acyl-carrier protein] <-> NADP + (R)-3-hydroxy-cis-myristol-7-eoyl-[acyl-carrier protein] | cytosol | 1.1.1.100 | NODE_1_length_149582_cov_16.118143_55079_55813 | -
3-oxoacyl-[acyl-carrier-protein] synthase (n-C16:1) | H+ + Malonyl-acyl-carrierprotein- + Tetradecenoyl-ACP -> CO2 + ACP + 3-oxo-cis-palm-9-eoyl-[acyl-carrier protein] | cytosol | 2.3.1.179, 2.3.1.41 | NODE_1_length_149582_cov_16.118143_55852_57111 | -
3-oxoacyl-[acyl-carrier-protein] reductase (n-C16:1) | H+ + NADPH + 3-oxo-cis-palm-9-eoyl-[acyl-carrier protein] <-> NADP + (R)-3-hydroxy-cis-palm-9-eoyl-[acyl-carrier protein] | cytosol | 1.1.1.100 | NODE_1_length_149582_cov_16.118143_55079_55813 | -
3-oxoacyl-[acyl-carrier-protein] synthase (n-C18:0) | H+ + Malonyl-acyl-carrierprotein- + Palmitoyl-ACP -> CO2 + ACP + 3-Oxooctadecanoyl-[acyl-carrier protein] | cytosol | 2.3.1.179, 2.3.1.41 | NODE_1_length_149582_cov_16.118143_55852_57111 | -
3-oxoacyl-[acyl-carrier-protein] reductase (n-C18:0) | H+ + NADPH + 3-Oxooctadecanoyl-[acyl-carrier protein] <-> NADP + R-3-Hydroxyoctadecanoyl-acyl-carrierprotein- | cytosol | 1.1.1.100 | NODE_1_length_149582_cov_16.118143_55079_55813 | -
3-oxoacyl-[acyl-carrier-protein] synthase (n-C18:1) | H+ + Malonyl-acyl-carrierprotein- + Hexadecenoyl-ACP -> CO2 + ACP + 3-oxo-cis-vacc-11-enoyl-[acyl-carrier protein] | cytosol | 2.3.1.179, 2.3.1.41 | NODE_1_length_149582_cov_16.118143_55852_57111 | -
3-oxoacyl-[acyl-carrier-protein] reductase (n-C18:1) | H+ + NADPH + 3-oxo-cis-vacc-11-enoyl-[acyl-carrier protein] <-> NADP + (R)-3-hydroxy-cis-vacc-11-enoyl-[acyl-carrier protein] | cytosol | 1.1.1.100 | NODE_1_length_149582_cov_16.118143_55079_55813 | -
fatty-acyl-ACP hydrolase | H2O + Octadecanoyl-ACP -> H+ + ACP + ocdca | cytosol | 3.1.2.14 | - | -
b-ketoacyl synthetase (Iso-C14:0) | 12 H+ + 8 NADPH + 4 Malonyl-acyl-carrierprotein- + Iso-C6:0 ACP -> 4 CO2 + 4 H2O + 8 NADP + 4 ACP + Iso-C14:0 ACP | cytosol | 2.3.1.179, 2.3.1.41 | NODE_1_length_149582_cov_16.118143_55852_57111 | -
b-ketoacyl synthetase (Iso-C15:0) | 12 H+ + 8 NADPH + 4 Malonyl-acyl-carrierprotein- + Iso-C7:0 ACP -> 4 CO2 + 4 H2O + 8 NADP + 4 ACP + iso-C15:0 ACP | cytosol | 2.3.1.179, 2.3.1.41 | NODE_1_length_149582_cov_16.118143_55852_57111 | -
b-ketoacyl synthetase (C15:0) | 15 H+ + 10 NADPH + 5 Malonyl-acyl-carrierprotein- + Fatty Acid (n-C5:0 ACP) -> 5 CO2 + 5 H2O + 10 NADP + 5 ACP + pentadecanoyl-ACP (n-C15:0ACP) | cytosol | 2.3.1.179, 2.3.1.41 | NODE_1_length_149582_cov_16.118143_55852_57111 | -
b-ketoacyl synthetase (Iso-C16:0) | 15 H+ + 10 NADPH + 5 Malonyl-acyl-carrierprotein- + Iso-C6:0 ACP -> 5 CO2 + 5 H2O + 10 NADP + 5 ACP + Iso-C16:0 ACP | cytosol | 2.3.1.179, 2.3.1.41 | NODE_1_length_149582_cov_16.118143_55852_57111 | -
b-ketoacyl synthetase (C17:0) | 18 H+ + 12 NADPH + 6 Malonyl-acyl-carrierprotein- + Fatty Acid (n-C5:0 ACP) -> 6 CO2 + 6 H2O + 12 NADP + 6 ACP + heptadecanoyl-ACP (n-C17:0ACP) | cytosol | 2.3.1.179, 2.3.1.41 | NODE_1_length_149582_cov_16.118143_55852_57111 | -
MALONYL-ACPDECARBOX-RXN | H+ + Malonyl-acyl-carrierprotein- -> CO2 + Acetyl-ACP | cytosol | 2.3.1.179, 2.3.1.41 | NODE_1_length_149582_cov_16.118143_55852_57111 | -
Acyl-[acyl-carrier-protein]:malonyl-[acyl-carrier-protein] C-acyltransferase (decarboxylating) | H+ + Malonyl-acyl-carrierprotein- + Acetyl-ACP -> CO2 + Acetoacetyl-ACP + ACP | cytosol | 2.3.1.179, 2.3.1.41 | NODE_11_length_80567_cov_14.797304_58641_60164 or NODE_15_length_57909_cov_14.628095_39727_38618 or NODE_1_length_149582_cov_16.118143_55852_57111 | -
RXN-9548 | H2O + Stearoyl-[acyl-carrier protein] -> H+ + ACP + ocdca | cytosol | 3.1.2.14 | - | -

Genes: NODE_11_length_80567_cov_14.797304_58641_60164, NODE_1_length_149582_cov_16.118143_55079_55813, NODE_15_length_57909_cov_14.628095_39727_38618, NODE_1_length_149582_cov_16.118143_55852_57111, NODE_2_length_128759_cov_15.094683_84371_86623

Subsystem: tetradecanoate biosynthesis (mitochondria)